Exchange/demand reaction in Staphylococcus epidermidis NIHLM057
Subsystem of AGORA2 Staphylococcus epidermidis NIHLM057, a genome-scale metabolic model of Staphylococcus epidermidis NIHLM057, version 2.01. It holds 193 reactions and 121 genes.

reaction | equation | compartment | EC | gene rule | PMID
Demand for ATP, Cytosolic | ATP + H2O → ADP + H+ + phosphate | cytosol | - | - | -
DNA replication | → DNA replication | cytosol | - | HMPREF9989_RS06325 and HMPREF9989_RS08425 and (WP_002447642.1 or HMPREF9989_RS08405) and (WP_002496888.1 or HMPREF9989_RS08175) and HMPREF9989_RS10465 and HMPREF9989_RS07765 and (HMPREF9989_RS01555 or WP_002496234.1) and unknown gene and (HMPREF9989_RS08400 or WP_002496907.1) and unknown gene and HMPREF9989_RS07840 and HMPREF9989_RS08420 and HMPREF9989_RS08945 and HMPREF9989_RS06735 and HMPREF9989_RS10095 and HMPREF9989_RS06830 and (WP_002497117.1 or WP_002447777.1 or HMPREF9989_RS09545 or HMPREF9989_RS08665 or HMPREF9989_RS10960 or WP_002496932.1) and (HMPREF9989_RS07845 or WP_002496862.1) and HMPREF9989_RS10460 and HMPREF9989_RS11525 and unknown gene and HMPREF9989_RS03780 and HMPREF9989_RS10090 | -
Protein biosynthesis | → Protein biosynthesis | cytosol | - | HMPREF9989_RS00125 and (WP_002497195.1 or HMPREF9989_RS11650) and HMPREF9989_RS09660 and HMPREF9989_RS06710 and HMPREF9989_RS07080 and HMPREF9989_RS03640 and HMPREF9989_RS10065 and HMPREF9989_RS00235 and HMPREF9989_RS09260 and HMPREF9989_RS06715 and (HMPREF9989_RS08120 or HMPREF9989_RS10555 or HMPREF9989_RS09290) and HMPREF9989_RS00195 and HMPREF9989_RS06595 and HMPREF9989_RS11690 and HMPREF9989_RS08660 and HMPREF9989_RS00165 and HMPREF9989_RS00150 and HMPREF9989_RS00240 and HMPREF9989_RS09325 and HMPREF9989_RS04065 and HMPREF9989_RS00120 and unknown genes and HMPREF9989_RS11555 and HMPREF9989_RS04715 and HMPREF9989_RS04080 and HMPREF9989_RS06730 and HMPREF9989_RS08430 and HMPREF9989_RS06910 and HMPREF9989_RS01525 and HMPREF9989_RS03725 and HMPREF9989_RS00245 and HMPREF9989_RS09315 and HMPREF9989_RS01415 and HMPREF9989_RS00205 and (HMPREF9989_RS03765 or WP_002446256.1) and HMPREF9989_RS07680 and HMPREF9989_RS00170 and HMPREF9989_RS10075 and HMPREF9989_RS00160 and HMPREF9989_RS06585 and HMPREF9989_RS00215 and HMPREF9989_RS00220 and HMPREF9989_RS00115 and HMPREF9989_RS10070 and HMPREF9989_RS03655 and HMPREF9989_RS10550 and HMPREF9989_RS00225 and HMPREF9989_RS00185 and HMPREF9989_RS08670 and HMPREF9989_RS00080 and HMPREF9989_RS09270 and HMPREF9989_RS00145 and HMPREF9989_RS08390 and HMPREF9989_RS00200 and HMPREF9989_RS03880 and HMPREF9989_RS09265 and HMPREF9989_RS08290 and HMPREF9989_RS00180 and HMPREF9989_RS08355 and HMPREF9989_RS04060 and HMPREF9989_RS00105 and HMPREF9989_RS06460 and HMPREF9989_RS06640 and unknown gene and HMPREF9989_RS06510 and HMPREF9989_RS00075 and HMPREF9989_RS00190 and HMPREF9989_RS00210 and HMPREF9989_RS00155 and HMPREF9989_RS06515 and HMPREF9989_RS08240 and HMPREF9989_RS09230 and HMPREF9989_RS00230 and HMPREF9989_RS06955 and HMPREF9989_RS09235 and HMPREF9989_RS03235 | -
RNA transcription | → RNA transcription | cytosol | - | HMPREF9989_RS08325 and (HMPREF9989_RS03680 or WP_032603019.1) and HMPREF9989_RS03645 and HMPREF9989_RS08330 and HMPREF9989_RS07695 and unknown genes and HMPREF9989_RS01475 and (rnpA [WP_001832522.1] or HMPREF9989_RS08435) and HMPREF9989_RS00110 and HMPREF9989_RS09245 and HMPREF9989_RS09250 and HMPREF9989_RS08170 | -
Boundary reactions, cytosol, leaves the system: 4-Hydroxy-benzyl alcohol; 5-deoxyribose; 5-Methylthio-D-ribose; S-Adenosyl-4-methylthio-2-oxobutanoate; glycolaldehyde; Sodium; Biotin; 5-Deoxyadenosine; teichuronic acid (GlcA + GalNac, 45 repeating unit); [ThiS protein].
Boundary reactions, cytosol, both ways: 4,5-dihydroxy-2,3-pentanedione; Produced biomass; Peptidoglycan polymer (n-1 subunits); Sulfur; Thiocarboxy-[ThiS protein].
Boundary reactions, extracellular space, both ways: 2-Oxobutanoate; 4-Aminobenzoate; 4-Amino-5-hydroxymethyl-2-methylpyrimidine; 5-Aminosalicylic Acid (Mesalamine); 7-Aminoclonazepam; chenodeoxycholate; Acetate; N-Acetyl-5-Aminosalicylic Acid; Acetaldehyde; N-acetyl-D-glucosamine; N-Acetylisoniazid; (R)-Acetoin; Adenine; Adenosine; Adenosylcobalamin; 2-Oxoglutarate; D-alanine; L-alanine; L-alanyl-L-aspartate; L-alanyl-L-glutamine; L-alanyl-L-glutamate; L-alanylglycine; L-alanyl-L-histidine; L-alanyl-L-leucine; L-alanyl-L-threonine; 7-Amino Nitrozepam; Arbutin; L-arginine; Arsenobetaine; arsenite; arsenate; L-aspartate; Biotin; benzoate; Benzamide; calcium(2+); Cadmium; L-cysteinylglycine; Chloramphenicol; Choline; Cholate; Choline sulfate; Citrate; Chloride; Carbon dioxide; Co2+; L-Carnitine; crotonobetaine; Cu2+; L-cysteine; Cytidine; Clonazepam; 2-deoxyadenosine; deoxycholic acid; Deoxycytidine; Dextrin; Gemcitabine; 2,2-Difluorodeoxyuridine; glycochenodeoxycholate; Deoxyguanosine; Diacetyl; Deoxyinosine; 2-deoxy-D-ribose; Deoxyuridine; Ethanol; Fe2+; Fe3+; Ferrichrome; Folate; Formate; D-Fructose; Fumarate; galactitol; D-Glucosamine; gamma-butyrobetaine; glycolaldehyde; glycocholate; D-glucose; D-gluconate; L-glutamine; L-glutamate; Glycine; Glycyl-L-asparagine; Glycyl-L-aspartate; glycine betaine; Glycerol; Glycerol 3-phosphate; Gly-Cys; Glycyl-L-glutamine; Glycyl-L-glutamate; Glycylleucine; Glycyl-L-methionine; Glycylphenylalanine; Glycylproline; Glycyl-L-tyrosine; proton; Water; Hg2+; L-histidine; Hypoxanthine; L-isoleucine; Inosine; Isoniazid; potassium; D-lactate; L-lactate; Lactose; L-leucine; L-lysine; L-malate; Maltose; D-Mannose; methanol; D-Methionine; L-methionine; L-methionyl-L-alanine; L-methionine-R-sulfoxide; L-Methionine Sulfoxide; magnesium; Mn2+; D-Mannitol; Menaquinone 7; Menaquinone 8; Sodium; Nicotinate; Nicotinamide; Nitrosochloramphenicol; Ammonium; NMN; Nitrite; Nitrate; Nitrazepam, Benzalin, Neozepam; O2; Ornithine; oxalate(2-); Lead; L-phenylalanine; Protoheme; hydrogenphosphate; Pimelate; (R)-Pantothenate; Diphosphate; L-proline; Putrescine; Pyridoxal; R406; R788 (Fostamatinib); D-ribose; Riboflavin; Salicin.
Boundary reactions, extracellular space, both ways: D-glucitol; D-serine; L-serine; Siroheme; sulfate; Spermidine; Succinate; Sucrose; Taurine; taurocholate; taurochenodeoxycholate; Taurodeoxycholic acid; Thiamin; L-threonine; Thymidine; Trehalose; L-tryptophan; L-tyrosine; uracil; Urea; Uridine; L-valine; Xanthine; Zinc.

Genes: HMPREF9989_RS06325, HMPREF9989_RS08425, WP_002447642.1, HMPREF9989_RS08405, WP_002496888.1, HMPREF9989_RS08175, HMPREF9989_RS10465, HMPREF9989_RS07765, HMPREF9989_RS01555, WP_002496234.1, HMPREF9989_RS08400, WP_002496907.1, HMPREF9989_RS07840, HMPREF9989_RS08420, HMPREF9989_RS08945, HMPREF9989_RS06735, HMPREF9989_RS10095, HMPREF9989_RS06830, WP_002497117.1, WP_002447777.1, HMPREF9989_RS09545, HMPREF9989_RS08665, HMPREF9989_RS10960, WP_002496932.1, HMPREF9989_RS07845, WP_002496862.1, HMPREF9989_RS10460, HMPREF9989_RS11525, HMPREF9989_RS03780, HMPREF9989_RS10090, HMPREF9989_RS00125, WP_002497195.1, HMPREF9989_RS11650, HMPREF9989_RS09660, HMPREF9989_RS06710, HMPREF9989_RS07080, HMPREF9989_RS03640, HMPREF9989_RS10065, HMPREF9989_RS00235, HMPREF9989_RS09260, HMPREF9989_RS06715, HMPREF9989_RS08120, HMPREF9989_RS10555, HMPREF9989_RS09290, HMPREF9989_RS00195, HMPREF9989_RS06595, HMPREF9989_RS11690, HMPREF9989_RS08660, HMPREF9989_RS00165, HMPREF9989_RS00150, HMPREF9989_RS00240, HMPREF9989_RS09325, HMPREF9989_RS04065, HMPREF9989_RS00120, HMPREF9989_RS11555, HMPREF9989_RS04715, HMPREF9989_RS04080, HMPREF9989_RS06730, HMPREF9989_RS08430, HMPREF9989_RS06910, HMPREF9989_RS01525, HMPREF9989_RS03725, HMPREF9989_RS00245, HMPREF9989_RS09315, HMPREF9989_RS01415, HMPREF9989_RS00205, HMPREF9989_RS03765, WP_002446256.1, HMPREF9989_RS07680, HMPREF9989_RS00170, HMPREF9989_RS10075, HMPREF9989_RS00160, HMPREF9989_RS06585, HMPREF9989_RS00215, HMPREF9989_RS00220, HMPREF9989_RS00115, HMPREF9989_RS10070, HMPREF9989_RS03655, HMPREF9989_RS10550, HMPREF9989_RS00225, HMPREF9989_RS00185, HMPREF9989_RS08670, HMPREF9989_RS00080, HMPREF9989_RS09270, HMPREF9989_RS00145, HMPREF9989_RS08390, HMPREF9989_RS00200, HMPREF9989_RS03880, HMPREF9989_RS09265, HMPREF9989_RS08290, HMPREF9989_RS00180, HMPREF9989_RS08355, HMPREF9989_RS04060, HMPREF9989_RS00105, HMPREF9989_RS06460, HMPREF9989_RS06640, HMPREF9989_RS06510, HMPREF9989_RS00075, HMPREF9989_RS00190, HMPREF9989_RS00210, HMPREF9989_RS00155, HMPREF9989_RS06515, HMPREF9989_RS08240, HMPREF9989_RS09230, HMPREF9989_RS00230, HMPREF9989_RS06955, HMPREF9989_RS09235, HMPREF9989_RS03235, HMPREF9989_RS08325, HMPREF9989_RS03680, WP_032603019.1, HMPREF9989_RS03645, HMPREF9989_RS08330, HMPREF9989_RS07695, HMPREF9989_RS01475, rnpA, HMPREF9989_RS08435, HMPREF9989_RS00110, HMPREF9989_RS09245, HMPREF9989_RS09250, HMPREF9989_RS08170